# Microbial metabolism in diverse environments - Streptomyces spongiicola (part 1 of 2)
KEGG pathway sspo01120
Organism: Streptomyces spongiicola (Prokaryotes > Bacteria > Actinomycetota > Streptomyces)
The steps and any description are KEGG's general ones. This genome's genes are matched to them by orthology.
Class: Pathway map

## Pentose phosphate pathway (Pentose phosphate cycle) (module M00004, complete in this genome)
1) beta-D-Glucose 6-phosphate <=> D-Glucono-1,5-lactone 6-phosphate. beta-D-Glucose 6-phosphate + NADP+ <=> D-Glucono-1,5-lactone 6-phosphate + NADPH + H+ (R02736, EC 1.1.1.363, 1.1.1.49). Catalysed by glucose-6-phosphate 1-dehydrogenase: DDQ41_02295, zwf (DDQ41_26305). Alternatively: beta-D-Glucose 6-phosphate + NAD+ <=> D-Glucono-1,5-lactone 6-phosphate + NADH + H+ (R10907, EC 1.1.1.363). Catalysed by glucose-6-phosphate 1-dehydrogenase: DDQ41_02295, zwf.
2) D-Glucono-1,5-lactone 6-phosphate <=> 6-Phospho-D-gluconate. D-Glucono-1,5-lactone 6-phosphate + H2O <=> 6-Phospho-D-gluconate (R02035, EC 3.1.1.31). Catalysed by 6-phosphogluconolactonase: pgl (DDQ41_02305).
3) 6-Phospho-D-gluconate <=> D-Ribulose 5-phosphate. 6-Phospho-D-gluconate + NADP+ <=> D-Ribulose 5-phosphate + CO2 + NADPH + H+ (R01528, EC 1.1.1.44). Catalysed by 6-phosphogluconate dehydrogenase: gnd (DDQ41_15825), gnd (DDQ41_26300), DDQ41_29235. Alternatively: 6-Phospho-D-gluconate + NAD+ <=> D-Ribulose 5-phosphate + CO2 + NADH + H+ (R10221, EC 1.1.1.343). Catalysed by 6-phosphogluconate dehydrogenase: gnd, DDQ41_29235.
4) D-Ribulose 5-phosphate <=> D-Xylulose 5-phosphate (R01529, EC 5.1.3.1). Catalysed by ribulose-phosphate 3-epimerase: rpe (DDQ41_11390).
5) From the product of step 3: D-Ribulose 5-phosphate <=> D-Ribose 5-phosphate. D-Ribose 5-phosphate <=> D-Ribulose 5-phosphate (R01056, EC 5.3.1.6). Catalysed by ribose 5-phosphate isomerase B: DDQ41_06800.
6) D-Ribose 5-phosphate + D-Xylulose 5-phosphate <=> Sedoheptulose 7-phosphate + D-Glyceraldehyde 3-phosphate. Sedoheptulose 7-phosphate + D-Glyceraldehyde 3-phosphate <=> D-Ribose 5-phosphate + D-Xylulose 5-phosphate (R01641, EC 2.2.1.1). Catalysed by transketolase: DDQ41_00670, DDQ41_02285, tkt (DDQ41_26295).
7) Sedoheptulose 7-phosphate + D-Glyceraldehyde 3-phosphate <=> D-Erythrose 4-phosphate + D-Fructose 6-phosphate (R08575, EC 2.2.1.2). Catalysed by transaldolase: tal (DDQ41_02290).
8) D-Erythrose 4-phosphate + D-Xylulose 5-phosphate <=> D-Fructose 6-phosphate + D-Glyceraldehyde 3-phosphate. D-Fructose 6-phosphate + D-Glyceraldehyde 3-phosphate <=> D-Erythrose 4-phosphate + D-Xylulose 5-phosphate (R01067, EC 2.2.1.1). Catalysed by transketolase: DDQ41_00670, DDQ41_02285, tkt.
9) D-Fructose 6-phosphate <=> alpha-D-Glucose 6-phosphate. alpha-D-Glucose 6-phosphate <=> D-Fructose 6-phosphate (R13199, EC 5.3.1.9). Catalysed by glucose-6-phosphate isomerase: DDQ41_02320.
10) alpha-D-Glucose 6-phosphate <=> beta-D-Glucose 6-phosphate (R02739, EC 5.3.1.9). Catalysed by glucose-6-phosphate isomerase: DDQ41_02320.

## Assimilatory sulfate reduction, sulfate => H2S (module M00176, complete in this genome)
1) Sulfate <=> Adenylyl sulfate. ATP + Sulfate <=> Diphosphate + Adenylyl sulfate (R00529, EC 2.7.7.4). Catalysed by sulfate adenylyltransferase subunit 1: DDQ41_26400; sulfate adenylyltransferase subunit 2: DDQ41_26405.
2) Adenylyl sulfate <=> 3'-Phosphoadenylyl sulfate. ATP + Adenylyl sulfate <=> ADP + 3'-Phosphoadenylyl sulfate (R00509, EC 2.7.1.25). Catalysed by adenylylsulfate kinase: cysC (DDQ41_26410).
3) 3'-Phosphoadenylyl sulfate <=> Sulfite. Thioredoxin + 3'-Phosphoadenylyl sulfate <=> Thioredoxin disulfide + Sulfite + Adenosine 3',5'-bisphosphate (R02021, EC 1.8.4.8). Catalysed by phosphoadenosine phosphosulfate reductase: DDQ41_26420.
4) Sulfite <=> Hydrogen sulfide. Hydrogen sulfide + 6 Oxidized ferredoxin + 3 H2O <=> Sulfite + 6 Reduced ferredoxin + 6 H+ (R00859, EC 1.8.7.1). Catalysed by sulfite reductase (ferredoxin): DDQ41_26425.

## Dissimilatory nitrate reduction, nitrate => ammonia (module M00530, complete in this genome)
1) Nitrate <=> Nitrite. Nitrite + Acceptor + H2O <=> Nitrate + Reduced acceptor (R00798, EC 1.7.99.-). Catalysed by assimilatory nitrate reductase electron transfer subunit: DDQ41_06115; nitrate reductase / nitrite oxidoreductase, alpha subunit: DDQ41_29520; nitrate reductase / nitrite oxidoreductase, beta subunit: narH (DDQ41_29515); nitrate reductase gamma subunit: narI (DDQ41_29505). Alternatively: Nitrate + Hydroquinone <=> Nitrite + Quinone + H2O (R09497, EC 1.7.5.1). Catalysed by nitrate reductase / nitrite oxidoreductase, alpha subunit: DDQ41_29520; nitrate reductase / nitrite oxidoreductase, beta subunit: narH; nitrate reductase gamma subunit: narI.
2) Nitrite <=> Ammonia. Ammonia + 3 NAD+ + 2 H2O <=> Nitrite + 3 NADH + 3 H+ (R00787, EC 1.7.1.15). Catalysed by nitrite reductase (NADH) large subunit: DDQ41_06120; nitrite reductase (NADH) small subunit: nirD (DDQ41_06125).

## Phosphate acetyltransferase-acetate kinase pathway, acetyl-CoA => acetate (module M00579, complete in this genome)
1) Acetyl-CoA <=> Acetyl phosphate. Acetyl-CoA + Orthophosphate <=> CoA + Acetyl phosphate (R00230, EC 2.3.1.8). Catalysed by phosphate acetyltransferase: DDQ41_20155.
2) Acetyl phosphate <=> Acetate. ATP + Acetate <=> ADP + Acetyl phosphate (R00315, EC 2.7.2.1). Catalysed by acetate kinase: DDQ41_20150.

## CAM (Crassulacean acid metabolism), dark (module M00168, complete in this genome)
1) Phosphoenolpyruvate + CO2 <=> Oxaloacetate. Orthophosphate + Oxaloacetate <=> H2O + Phosphoenolpyruvate + CO2 (R00345, EC 4.1.1.31). Catalysed by phosphoenolpyruvate carboxylase: DDQ41_11620.
2) Oxaloacetate <=> (S)-Malate. (S)-Malate + NAD+ <=> Oxaloacetate + NADH + H+ (R00342, EC 1.1.1.37). Catalysed by malate dehydrogenase: DDQ41_21325.

## Reductive citrate cycle (Arnon-Buchanan cycle) (module M00173, partly present)
1) Acetyl-CoA <=> Pyruvate. 2 Reduced ferredoxin + Acetyl-CoA + CO2 + 2 H+ <=> 2 Oxidized ferredoxin + Pyruvate + CoA (R01196, EC 1.2.7.11). Catalysed by 2-oxoglutarate/2-oxoacid ferredoxin oxidoreductase subunit alpha: DDQ41_18610; 2-oxoglutarate/2-oxoacid ferredoxin oxidoreductase subunit beta: DDQ41_18605.
2) Pyruvate <=> Phosphoenolpyruvate. ATP + Pyruvate + Orthophosphate <=> AMP + Phosphoenolpyruvate + Diphosphate (R00206, EC 2.7.9.1). Catalysed by pyruvate, orthophosphate dikinase: DDQ41_06155, DDQ41_09295.
3) Phosphoenolpyruvate <=> Oxaloacetate. Reaction R00345 (DDQ41_11620), as in step 1 of module M00168.
  Alternative to steps 2-3: Pyruvate <=> Oxaloacetate. ATP + Pyruvate + HCO3- <=> ADP + Orthophosphate + Oxaloacetate (R00344, EC 6.4.1.1). Catalysed by pyruvate carboxylase: DDQ41_00410.
4) Oxaloacetate <=> (S)-Malate. Reaction R00342 (DDQ41_21325), as in step 2 of module M00168.
5) (S)-Malate <=> Fumarate. (S)-Malate <=> Fumarate + H2O (R01082, EC 4.2.1.2). Catalysed by fumarate hydratase, class I: DDQ41_22310; fumarate hydratase, class II: aspA (DDQ41_22300).
6) Fumarate <=> Succinate. Quinone + Succinate <=> Hydroquinone + Fumarate (R02164, EC 1.3.5.1). Catalysed by succinate dehydrogenase flavoprotein subunit: DDQ41_21510, DDQ41_22495, DDQ41_29405; succinate dehydrogenase iron-sulfur subunit: DDQ41_21505, DDQ41_22490, DDQ41_29410; succinate dehydrogenase cytochrome b subunit: sdhC (DDQ41_21520), DDQ41_29400; succinate dehydrogenase membrane anchor subunit: DDQ41_21515.
7) Succinate <=> Succinyl-CoA. ATP + Succinate + CoA <=> ADP + Orthophosphate + Succinyl-CoA (R00405, EC 6.2.1.5). Catalysed by succinyl-CoA synthetase alpha subunit: DDQ41_21265; succinyl-CoA synthetase beta subunit: DDQ41_21260.
8) Succinyl-CoA <=> 2-Oxoglutarate. 2 Reduced ferredoxin + Succinyl-CoA + CO2 + 2 H+ <=> 2 Oxidized ferredoxin + 2-Oxoglutarate + CoA (R01197, EC 1.2.7.11, 1.2.7.3). Catalysed by 2-oxoglutarate/2-oxoacid ferredoxin oxidoreductase subunit alpha: DDQ41_18610; 2-oxoglutarate/2-oxoacid ferredoxin oxidoreductase subunit beta: DDQ41_18605.
9) 2-Oxoglutarate <=> Isocitrate. Isocitrate + NADP+ <=> 2-Oxoglutarate + CO2 + NADPH + H+ (R00267, EC 1.1.1.42). Catalysed by isocitrate dehydrogenase: DDQ41_09850.
10) Isocitrate <=> cis-Aconitate. Isocitrate <=> cis-Aconitate + H2O (R01900, EC 4.2.1.3). Catalysed by aconitate hydratase A / 2-methylisocitrate dehydratase: acnA (DDQ41_25970).
11) cis-Aconitate <=> Citrate. Citrate <=> cis-Aconitate + H2O (R01325, EC 4.2.1.3). Catalysed by aconitate hydratase A / 2-methylisocitrate dehydratase: acnA.
12) Citrate <=> (3S)-Citryl-CoA. Reaction R01322. No gene is listed for this step.
13) (3S)-Citryl-CoA <=> Oxaloacetate + Acetyl-CoA. Reaction R00354. No gene is listed for this step.

## Reductive pentose phosphate cycle (Calvin cycle) (module M00165, partly present)
1) CO2 + D-Ribulose 1,5-bisphosphate <=> 3-Phospho-D-glycerate. Reaction R00024. No gene is listed for this step.
2) 3-Phospho-D-glycerate <=> 3-Phospho-D-glyceroyl phosphate. ATP + 3-Phospho-D-glycerate <=> ADP + 3-Phospho-D-glyceroyl phosphate (R01512, EC 2.7.2.3). Catalysed by phosphoglycerate kinase: pgk (DDQ41_02340).
3) 3-Phospho-D-glyceroyl phosphate <=> D-Glyceraldehyde 3-phosphate. D-Glyceraldehyde 3-phosphate + Orthophosphate + NAD+ <=> 3-Phospho-D-glyceroyl phosphate + NADH + H+ (R01061, EC 1.2.1.12). Catalysed by glyceraldehyde 3-phosphate dehydrogenase (phosphorylating): DDQ41_00870, gap (DDQ41_02345).
4) D-Glyceraldehyde 3-phosphate <=> Glycerone phosphate (R01015, EC 5.3.1.1). Catalysed by triosephosphate isomerase (TIM): DDQ41_02335.
5) D-Glyceraldehyde 3-phosphate + Glycerone phosphate <=> D-Fructose 1,6-bisphosphate. D-Fructose 1,6-bisphosphate <=> Glycerone phosphate + D-Glyceraldehyde 3-phosphate (R01068, EC 4.1.2.13). Catalysed by fructose-bisphosphate aldolase, class II: DDQ41_09200, DDQ41_17055.
6) D-Fructose 1,6-bisphosphate <=> D-Fructose 6-phosphate. D-Fructose 1,6-bisphosphate + H2O <=> D-Fructose 6-phosphate + Orthophosphate (R00762, EC 3.1.3.11). Catalysed by fructose-1,6-bisphosphatase II: glpX (DDQ41_22325).
7) D-Fructose 6-phosphate + D-Glyceraldehyde 3-phosphate <=> D-Erythrose 4-phosphate + D-Xylulose 5-phosphate. Reaction R01067 (DDQ41_00670, DDQ41_02285, tkt), as in step 8 of module M00004.
8) D-Erythrose 4-phosphate + Glycerone phosphate <=> Sedoheptulose 1,7-bisphosphate. Sedoheptulose 1,7-bisphosphate <=> Glycerone phosphate + D-Erythrose 4-phosphate (R01829, EC 4.1.2.13). Catalysed by fructose-bisphosphate aldolase, class II: DDQ41_09200, DDQ41_17055.
9) From the product of step 7: D-Erythrose 4-phosphate + D-Fructose 6-phosphate <=> Sedoheptulose 7-phosphate + D-Glyceraldehyde 3-phosphate. Reaction R08575 (tal), as in step 7 of module M00004.
10) From the product of step 8: Sedoheptulose 1,7-bisphosphate <=> Sedoheptulose 7-phosphate. Reaction R01845. No gene is listed for this step.
11) Sedoheptulose 7-phosphate + D-Glyceraldehyde 3-phosphate <=> D-Ribose 5-phosphate + D-Xylulose 5-phosphate. Reaction R01641 (DDQ41_00670, DDQ41_02285, tkt), as in step 6 of module M00004.
12) D-Ribose 5-phosphate <=> D-Ribulose 5-phosphate. Reaction R01056 (DDQ41_06800), as in step 5 of module M00004.
13) From the product of step 11: D-Xylulose 5-phosphate <=> D-Ribulose 5-phosphate. Reaction R01529 (rpe), as in step 4 of module M00004.
14) D-Ribulose 5-phosphate <=> D-Ribulose 1,5-bisphosphate. Reaction R01523. No gene is listed for this step.

## Lysine degradation, bacteria, L-lysine => glutarate => succinate/acetyl-CoA (module M00957, partly present)
1) L-Lysine <=> 5-Aminopentanamide. L-Lysine + Oxygen <=> 5-Aminopentanamide + CO2 + H2O (R00449, EC 1.13.12.2). Catalysed by lysine 2-monooxygenase: DDQ41_11325.
2) 5-Aminopentanamide <=> 5-Aminopentanoate. 5-Aminopentanamide + H2O <=> 5-Aminopentanoate + Ammonia (R02273, EC 3.5.1.30). Catalysed by 5-aminopentanamidase: DDQ41_11330.
3) 5-Aminopentanoate <=> 5-Oxopentanoate. 5-Aminopentanoate + 2-Oxoglutarate <=> 5-Oxopentanoate + L-Glutamate (R02274, EC 2.6.1.48). Catalysed by 4-aminobutyrate aminotransferase / (S)-3-amino-2-methylpropionate transaminase / 5-aminovalerate transaminase: gabT (DDQ41_23890).
4) 5-Oxopentanoate <=> Glutarate. 5-Oxopentanoate + NAD+ + H2O <=> Glutarate + NADH + H+ (R02401, EC 1.2.1.20). Catalysed by succinate-semialdehyde dehydrogenase / glutarate-semialdehyde dehydrogenase: DDQ41_05935, gabD2 (DDQ41_19320), DDQ41_30040.
5) Glutarate + 2-Oxoglutarate <=> (S)-2-Hydroxyglutarate + Succinate. Reaction R12216. No gene is listed for this step.
6) (S)-2-Hydroxyglutarate <=> 2-Oxoglutarate. (S)-2-Hydroxyglutarate + Quinone <=> 2-Oxoglutarate + Hydroquinone (R12217, EC 1.1.5.13). Catalysed by (S)-2-hydroxyglutarate dehydrogenase: DDQ41_14535.
7) From the product of step 4: Glutarate <=> Glutaryl-CoA. Reaction R13035. No gene is listed for this step.
8) Glutaryl-CoA <=> Crotonoyl-CoA. Glutaryl-CoA + Electron-transferring flavoprotein <=> Crotonoyl-CoA + Reduced electron-transferring flavoprotein + CO2 (R02488, EC 1.3.8.6). Catalysed by glutaryl-CoA dehydrogenase: DDQ41_05120.
9) Crotonoyl-CoA <=> (S)-3-Hydroxybutanoyl-CoA. (S)-3-Hydroxybutanoyl-CoA <=> Crotonoyl-CoA + H2O (R03026, EC 4.2.1.17). Catalysed by enoyl-CoA hydratase: DDQ41_20285; 3-hydroxyacyl-CoA dehydrogenase / enoyl-CoA hydratase / 3-hydroxybutyryl-CoA epimerase: DDQ41_28375.
10) (S)-3-Hydroxybutanoyl-CoA <=> Acetoacetyl-CoA. (S)-3-Hydroxybutanoyl-CoA + NAD+ <=> Acetoacetyl-CoA + NADH + H+ (R01975, EC 1.1.1.35). Catalysed by 3-hydroxyacyl-CoA dehydrogenase / enoyl-CoA hydratase / 3-hydroxybutyryl-CoA epimerase: DDQ41_28375.
11) Acetoacetyl-CoA <=> Acetyl-CoA. 2 Acetyl-CoA <=> CoA + Acetoacetyl-CoA (R00238, EC 2.3.1.16, 2.3.1.9). Catalysed by acetyl-CoA C-acetyltransferase: DDQ41_02710, DDQ41_04605, DDQ41_09055, DDQ41_12785, DDQ41_20040, DDQ41_28370, DDQ41_30275; acetyl-CoA acyltransferase: DDQ41_02710, DDQ41_04605, DDQ41_04475, DDQ41_26075.

## F420 biosynthesis, archaea (module M00378, partly present)
1) 5-Amino-6-(1-D-ribitylamino)uracil <=> 5-Amino-5-(4-hydroxybenzyl)-6-(D-ribitylimino)-5,6-dihydrouracil. 5-Amino-6-(1-D-ribitylamino)uracil + L-Tyrosine + S-Adenosyl-L-methionine <=> 5-Amino-5-(4-hydroxybenzyl)-6-(D-ribitylimino)-5,6-dihydrouracil + Iminoglycine + L-Methionine + 5'-Deoxyadenosine (R12161, EC 2.5.1.147). Catalysed by FO synthase: fbiC (DDQ41_12865).
2) 5-Amino-5-(4-hydroxybenzyl)-6-(D-ribitylimino)-5,6-dihydrouracil <=> 7,8-Didemethyl-8-hydroxy-5-deazariboflavin. 5-Amino-5-(4-hydroxybenzyl)-6-(D-ribitylimino)-5,6-dihydrouracil + S-Adenosyl-L-methionine <=> 7,8-Didemethyl-8-hydroxy-5-deazariboflavin + Ammonia + L-Methionine + 5'-Deoxyadenosine (R12162, EC 4.3.1.32). Catalysed by FO synthase: fbiC.
3) New starting compound: (2S)-2-Phospholactate <=> (2S)-Lactyl-2-diphospho-5'-guanosine. (2S)-2-Phospholactate + GTP <=> (2S)-Lactyl-2-diphospho-5'-guanosine + Diphosphate (R09397, EC 2.7.7.68). Catalysed by 2-phospho-L-lactate/phosphoenolpyruvate guanylyltransferase: cofC (DDQ41_20755).
4) (2S)-Lactyl-2-diphospho-5'-guanosine + 7,8-Didemethyl-8-hydroxy-5-deazariboflavin <=> Coenzyme F420-0. 7,8-Didemethyl-8-hydroxy-5-deazariboflavin + (2S)-Lactyl-2-diphospho-5'-guanosine <=> Coenzyme F420-0 + GMP (R09398, EC 2.7.8.28). Catalysed by LPPG:FO 2-phospho-L-lactate transferase: DDQ41_08705.
5) Coenzyme F420-0 <=> Coenzyme F420-1. Coenzyme F420-0 + GTP + L-Glutamate <=> Coenzyme F420-1 + GDP + Orthophosphate (R09399, EC 6.3.2.31). Catalysed by dehydro coenzyme F420 reductase / coenzyme F420-0:L-glutamate ligase / coenzyme F420-1:gamma-L-glutamate ligase: DDQ41_08710.
6) Coenzyme F420-1 <=> Coenzyme F420. Coenzyme F420-1 + GTP + L-Glutamate <=> Coenzyme F420 + GDP + Orthophosphate (R09400, EC 6.3.2.34). Catalysed by dehydro coenzyme F420 reductase / coenzyme F420-0:L-glutamate ligase / coenzyme F420-1:gamma-L-glutamate ligase: DDQ41_08710.

## Phenylacetate degradation, phenylaxetate => acetyl-CoA/succinyl-CoA (module M00878, partly present)
1) Phenylacetic acid <=> Phenylacetyl-CoA. Reaction R02539. No gene is listed for this step.
2) Phenylacetyl-CoA <=> 2-(1,2-Epoxy-1,2-dihydrophenyl)acetyl-CoA. Phenylacetyl-CoA + Oxygen + NADPH + H+ <=> 2-(1,2-Epoxy-1,2-dihydrophenyl)acetyl-CoA + H2O + NADP+ (R09838, EC 1.14.13.149). Catalysed by ring-1,2-phenylacetyl-CoA epoxidase subunit PaaA: DDQ41_16330; ring-1,2-phenylacetyl-CoA epoxidase subunit PaaB: DDQ41_16325; ring-1,2-phenylacetyl-CoA epoxidase subunit PaaC: paaI (DDQ41_16320); ring-1,2-phenylacetyl-CoA epoxidase subunit PaaD: paaJ (DDQ41_16315); ring-1,2-phenylacetyl-CoA epoxidase subunit PaaE: DDQ41_16310.
3) 2-(1,2-Epoxy-1,2-dihydrophenyl)acetyl-CoA <=> 2-Oxepin-2(3H)-ylideneacetyl-CoA (R09837, EC 5.3.3.18). Catalysed by 2-(1,2-epoxy-1,2-dihydrophenyl)acetyl-CoA isomerase: DDQ41_22685.
4) 2-Oxepin-2(3H)-ylideneacetyl-CoA <=> 3-Oxo-5,6-dehydrosuberyl-CoA semialdehyde. Reaction R09836. No gene is listed for this step.
5) 3-Oxo-5,6-dehydrosuberyl-CoA semialdehyde <=> 3-Oxo-5,6-dehydrosuberyl-CoA. Reaction R09820. No gene is listed for this step.
6) 3-Oxo-5,6-dehydrosuberyl-CoA <=> 5-Carboxy-2-pentenoyl-CoA. 3-Oxo-5,6-dehydrosuberyl-CoA + CoA <=> 5-Carboxy-2-pentenoyl-CoA + Acetyl-CoA (R09839, EC 2.3.1.223). Catalysed by 2-(1,2-epoxy-1,2-dihydrophenyl)acetyl-CoA isomerase: DDQ41_22685.
7) 5-Carboxy-2-pentenoyl-CoA <=> (3S)-3-Hydroxyadipyl-CoA. 5-Carboxy-2-pentenoyl-CoA + H2O <=> (3S)-3-Hydroxyadipyl-CoA (R06942, EC 4.2.1.17). Catalysed by enoyl-CoA hydratase: DDQ41_20285; 3-hydroxyacyl-CoA dehydrogenase / enoyl-CoA hydratase / 3-hydroxybutyryl-CoA epimerase: DDQ41_28375.
8) (3S)-3-Hydroxyadipyl-CoA <=> 3-Oxoadipyl-CoA. (3S)-3-Hydroxyadipyl-CoA + NAD+ <=> 3-Oxoadipyl-CoA + NADH + H+ (R06941, EC 1.1.1.157, 1.1.1.35). Catalysed by 3-hydroxybutyryl-CoA dehydrogenase: DDQ41_01470, DDQ41_12795, DDQ41_16355, DDQ41_19970, DDQ41_27635; 3-hydroxyacyl-CoA dehydrogenase / enoyl-CoA hydratase / 3-hydroxybutyryl-CoA epimerase: DDQ41_28375.
9) 3-Oxoadipyl-CoA <=> Succinyl-CoA. Succinyl-CoA + Acetyl-CoA <=> CoA + 3-Oxoadipyl-CoA (R00829, EC 2.3.1.16). Catalysed by acetyl-CoA acyltransferase: DDQ41_02710, DDQ41_04605, DDQ41_04475, DDQ41_26075.

## Ectoine biosynthesis, aspartate => ectoine (module M00033, partly present)
1) L-Aspartate <=> 4-Phospho-L-aspartate. ATP + L-Aspartate <=> ADP + 4-Phospho-L-aspartate (R00480, EC 2.7.2.4). Catalysed by aspartate kinase: DDQ41_17245.
2) 4-Phospho-L-aspartate <=> L-Aspartate 4-semialdehyde. L-Aspartate 4-semialdehyde + Orthophosphate + NADP+ <=> 4-Phospho-L-aspartate + NADPH + H+ (R02291, EC 1.2.1.11). Catalysed by aspartate-semialdehyde dehydrogenase: DDQ41_06850, DDQ41_17250.
3) L-Aspartate 4-semialdehyde <=> L-2,4-Diaminobutanoate. L-Glutamate + L-Aspartate 4-semialdehyde <=> 2-Oxoglutarate + L-2,4-Diaminobutanoate (R06977, EC 2.6.1.76). Catalysed by diaminobutyrate-2-oxoglutarate transaminase: ectB (DDQ41_02130), DDQ41_24410.
4) L-2,4-Diaminobutanoate <=> N(gamma)-Acetyldiaminobutyrate. Reaction R06978. No gene is listed for this step.
5) N(gamma)-Acetyldiaminobutyrate <=> Ectoine. N(gamma)-Acetyldiaminobutyrate <=> H2O + Ectoine (R06979, EC 4.2.1.108). Catalysed by L-ectoine synthase: ectC (DDQ41_02135).

## Further reactions
  Acetyl-CoA <=> Malonyl-CoA. ATP + Acetyl-CoA + HCO3- <=> ADP + Orthophosphate + Malonyl-CoA (R00742, EC 6.4.1.2). Catalysed by acetyl-CoA/propionyl-CoA/long-chain acyl-CoA carboxylase, biotin carboxylase, biotin carboxyl carrier protein: DDQ41_21820.
  3-Hydroxypropionyl-CoA <=> Propenoyl-CoA. 3-Hydroxypropionyl-CoA <=> Propenoyl-CoA + H2O (R03045, EC 4.2.1.17). Catalysed by enoyl-CoA hydratase: DDQ41_20285; 3-hydroxyacyl-CoA dehydrogenase / enoyl-CoA hydratase / 3-hydroxybutyryl-CoA epimerase: DDQ41_28375.
  Propanoyl-CoA <=> (S)-Methylmalonyl-CoA. ATP + Propanoyl-CoA + HCO3- <=> ADP + Orthophosphate + (S)-Methylmalonyl-CoA (R01859, EC 6.4.1.3). Catalysed by acetyl-CoA/propionyl-CoA/long-chain acyl-CoA carboxylase, biotin carboxylase, biotin carboxyl carrier protein: DDQ41_21820; propionyl-CoA/long-chain acyl-CoA carboxylase carboxyl transferase subunit: DDQ41_21840; acyl-CoA carboxylase epsilon subunit: DDQ41_21835.
  (S)-Methylmalonyl-CoA <=> (R)-Methylmalonyl-CoA. (R)-Methylmalonyl-CoA <=> (S)-Methylmalonyl-CoA (R02765, EC 5.1.99.1). Catalysed by methylmalonyl-CoA/ethylmalonyl-CoA epimerase: mce (DDQ41_20035).
  (R)-Methylmalonyl-CoA <=> Succinyl-CoA (R00833, EC 5.4.99.2). Catalysed by methylmalonyl-CoA mutase: DDQ41_29845, DDQ41_29850; methylmalonyl-CoA mutase, N-terminal domain: DDQ41_21570.
  2-Hydroxymuconate <=> gamma-Oxalocrotonate (R03966, EC 5.3.2.6). Catalysed by 4-oxalocrotonate tautomerase: DDQ41_19500.
  4-Hydroxy-2-oxopentanoate <=> Pyruvate + Acetaldehyde. Acetaldehyde + Pyruvate <=> 4-Hydroxy-2-oxopentanoate (R00750, EC 4.1.3.39). Catalysed by 4-hydroxy 2-oxovalerate aldolase: dmpG (DDQ41_10370).
  Acetaldehyde <=> Acetyl-CoA. Acetaldehyde + CoA + NAD+ <=> Acetyl-CoA + NADH + H+ (R00228, EC 1.2.1.10). Catalysed by acetaldehyde dehydrogenase: DDQ41_10375.
  2-Hydroxy-5-methyl-cis,cis-muconate <=> 2-Oxo-5-methyl-cis-muconate (R05389, EC 5.3.2.6). Catalysed by 4-oxalocrotonate tautomerase: DDQ41_19500.
  (2S)-Ethylmalonyl-CoA <=> (2R)-Ethylmalonyl-CoA (R09979, EC 5.1.99.1). Catalysed by methylmalonyl-CoA/ethylmalonyl-CoA epimerase: mce.
  (2R)-Ethylmalonyl-CoA <=> (2S)-Methylsuccinyl-CoA (R09292, EC 5.4.99.63). Catalysed by ethylmalonyl-CoA mutase: DDQ41_27615.
  Oxaloacetate + Acetyl-CoA <=> Citrate. Citrate + CoA <=> Acetyl-CoA + H2O + Oxaloacetate (R00351, EC 2.3.3.1). Catalysed by citrate synthase: DDQ41_07120, DDQ41_13350, DDQ41_24545, DDQ41_24550.
  Isocitrate <=> Oxalosuccinate. Isocitrate + NADP+ <=> Oxalosuccinate + NADPH + H+ (R01899, EC 1.1.1.42). Catalysed by isocitrate dehydrogenase: DDQ41_09850.
  Oxalosuccinate <=> 2-Oxoglutarate. Oxalosuccinate <=> 2-Oxoglutarate + CO2 (R00268, EC 1.1.1.42). Catalysed by isocitrate dehydrogenase: DDQ41_09850.
  2-Oxoglutarate <=> L-Glutamate. L-Glutamate + NADP+ + H2O <=> 2-Oxoglutarate + Ammonia + NADPH + H+ (R00248, EC 1.4.1.13, 1.4.1.3, 1.4.1.4). Catalysed by glutamate dehydrogenase (NAD(P)+): DDQ41_08055; glutamate dehydrogenase (NADP+): DDQ41_04650; glutamate synthase (NADPH) large chain: DDQ41_02755; glutamate synthase (NADPH) small chain: gltD (DDQ41_02750), gltD (DDQ41_30330).
  Glycine <=> L-Serine. 5,10-Methylenetetrahydrofolate + Glycine + H2O <=> Tetrahydrofolate + L-Serine (R00945, EC 2.1.2.1). Catalysed by glycine hydroxymethyltransferase: DDQ41_19880, DDQ41_20350.
  D-Glycerate <=> 2-Phospho-D-glycerate. D-Glycerate + ATP <=> 2-Phospho-D-glycerate + ADP (R08572, EC 2.7.1.165). Catalysed by glycerate 2-kinase: DDQ41_27555.
  2-Phospho-D-glycerate <=> Phosphoenolpyruvate. 2-Phospho-D-glycerate <=> Phosphoenolpyruvate + H2O (R00658, EC 4.2.1.11). Catalysed by enolase 1/2/3: DDQ41_09120.
  trans-Cinnamate <=> cis-3-(3-Carboxyethenyl)-3,5-cyclohexadiene-1,2-diol. trans-Cinnamate + Oxygen + NADH + H+ <=> cis-3-(3-Carboxyethenyl)-3,5-cyclohexadiene-1,2-diol + NAD+ (R06783, EC 1.14.12.19). Catalysed by 3-phenylpropionate/trans-cinnamate dioxygenase ferredoxin reductase component: DDQ41_03205, DDQ41_06025; 3-phenylpropionate/trans-cinnamate dioxygenase ferredoxin component: DDQ41_02235.
  trans-3-Hydroxycinnamate <=> trans-2,3-Dihydroxycinnamate. trans-3-Hydroxycinnamate + Oxygen + NADH + H+ <=> trans-2,3-Dihydroxycinnamate + H2O + NAD+ (R06787, EC 1.14.13.127). Catalysed by 3-(3-hydroxy-phenyl)propionate hydroxylase: DDQ41_24310.
  Acetate <=> Acetyl-CoA. ATP + Acetate + CoA <=> AMP + Diphosphate + Acetyl-CoA (R00235, EC 6.2.1.1). Catalysed by acetyl-CoA synthetase: acs (DDQ41_17485).
  10-Formyltetrahydrofolate <=> 5,10-Methenyltetrahydrofolate. 5,10-Methenyltetrahydrofolate + H2O <=> 10-Formyltetrahydrofolate + H+ (R01655, EC 3.5.4.9). Catalysed by methylenetetrahydrofolate dehydrogenase (NADP+) / methenyltetrahydrofolate cyclohydrolase: DDQ41_21310.
  5,10-Methenyltetrahydrofolate <=> 5,10-Methylenetetrahydrofolate. 5,10-Methylenetetrahydrofolate + NADP+ <=> 5,10-Methenyltetrahydrofolate + NADPH (R01220, EC 1.5.1.5). Catalysed by methylenetetrahydrofolate dehydrogenase (NADP+) / methenyltetrahydrofolate cyclohydrolase: DDQ41_21310.
  5,10-Methylenetetrahydrofolate <=> 5-Methyltetrahydrofolate. 5-Methyltetrahydrofolate + NAD+ <=> 5,10-Methylenetetrahydrofolate + NADH + H+ (R07168, EC 1.5.1.54). Catalysed by methylenetetrahydrofolate reductase (NADH): metF (DDQ41_03190).
  Maleic acid <=> Fumarate (R01087, EC 5.2.1.1). Catalysed by maleate isomerase: DDQ41_07670, DDQ41_29180.
  (2R)-3-Sulfolactate <=> 3-Sulfopyruvate. (2R)-3-Sulfolactate + NAD+ <=> 3-Sulfopyruvate + NADH + H+ (R07136, EC 1.1.1.37). Catalysed by malate dehydrogenase: DDQ41_21325.
  Cyclohexane-1-carboxylate <=> Cyclohexane-1-carbonyl-CoA. Cyclohexane-1-carboxylate + CoA + ATP <=> Cyclohexane-1-carbonyl-CoA + AMP + Diphosphate (R05620, EC 6.2.1.-). Catalysed by cyclohexanecarboxylate-CoA ligase: DDQ41_08050.
  2-Dehydro-3-deoxy-D-gluconate <=> 2-Dehydro-3-deoxy-6-phospho-D-gluconate. ATP + 2-Dehydro-3-deoxy-D-gluconate <=> ADP + 2-Dehydro-3-deoxy-6-phospho-D-gluconate (R01541, EC 2.7.1.45). Catalysed by 2-dehydro-3-deoxygluconokinase: DDQ41_27135.
  3-Oxopropanoate <=> Acetyl-CoA. 3-Oxopropanoate + CoA + NAD+ <=> Acetyl-CoA + CO2 + NADH + H+ (R00705, EC 1.2.1.18, 1.2.1.27). Catalysed by malonate-semialdehyde dehydrogenase (acetylating) / methylmalonate-semialdehyde dehydrogenase: mmsA (DDQ41_07080).
  3-Oxopropanoate <=> Acetyl-CoA. 3-Oxopropanoate + CoA + NADP+ <=> Acetyl-CoA + CO2 + NADPH + H+ (R00706, EC 1.2.1.18). Catalysed by malonate-semialdehyde dehydrogenase (acetylating) / methylmalonate-semialdehyde dehydrogenase: mmsA.
  D-Fructose 6-phosphate <=> D-Fructose 1,6-bisphosphate. ATP + D-Fructose 6-phosphate <=> ADP + D-Fructose 1,6-bisphosphate (R00756, EC 2.7.1.11). Catalysed by ATP-dependent phosphofructokinase / diphosphate-dependent phosphofructokinase: DDQ41_03285, DDQ41_10505, DDQ41_20160.
  2-Oxo-2,3-dihydrofuran-5-acetate <=> 3-Oxoadipate. 2-Oxo-2,3-dihydrofuran-5-acetate + H2O <=> 3-Oxoadipate (R02991, EC 3.1.1.24). Catalysed by 3-oxoadipate enol-lactonase / 4-carboxymuconolactone decarboxylase: pcaC (DDQ41_23500).
  Thiosulfate <=> Tetrathionate. 2 Thiosulfate + Decylubiquinone <=> Tetrathionate + Decylubiquinol (R07177, EC 1.8.5.2). Catalysed by thiosulfate dehydrogenase (quinone) large subunit: DDQ41_13095, DDQ41_21175.
  (Z)-But-2-ene-1,2,3-tricarboxylate <=> (2S,3R)-3-Hydroxybutane-1,2,3-tricarboxylate. (2S,3R)-3-Hydroxybutane-1,2,3-tricarboxylate <=> (Z)-But-2-ene-1,2,3-tricarboxylate + H2O (R04425, EC 4.2.1.99). Catalysed by aconitate hydratase A / 2-methylisocitrate dehydratase: acnA.
  Acetaldehyde <=> Acetate. Acetaldehyde + NAD+ + H2O <=> Acetate + NADH + H+ (R00710, EC 1.2.1.3). Catalysed by aldehyde dehydrogenase (NAD+): DDQ41_02040, DDQ41_04560, DDQ41_12720, DDQ41_17800, DDQ41_21490, DDQ41_21770.
  Acetate <=> Acetyl-CoA. ATP + Acetate + CoA <=> ADP + Acetyl-CoA + Orthophosphate (R00229, EC 6.2.1.13). Catalysed by acetate---CoA ligase (ADP-forming): DDQ41_13145.
  Acetaldehyde <=> Acetate. Acetaldehyde + NADP+ + H2O <=> Acetate + NADPH + H+ (R00711, EC 1.2.1.-). Catalysed by aldehyde dehydrogenase: DDQ41_00730.
  Glycolate <=> Glyoxylate. Glycolate + Oxygen <=> Glyoxylate + Hydrogen peroxide (R00475, EC 1.1.3.15). Catalysed by glycolate dehydrogenase FAD-linked subunit: DDQ41_08155.
  Glycolate <=> Glyoxylate. Glycolate + Acceptor <=> Glyoxylate + Reduced acceptor (R00476, EC 1.1.99.14). Catalysed by glycolate dehydrogenase FAD-linked subunit: DDQ41_08155.
  Fumarate + Acetoacetate <=> 4-Fumarylacetoacetate. Acetoacetate + Fumarate <=> 4-Fumarylacetoacetate + H2O (R01364, EC 3.7.1.2). Catalysed by fumarylacetoacetase: fahA (DDQ41_18575).
  (S)-Malate <=> Glyoxylate. (S)-Malate + CoA <=> Acetyl-CoA + H2O + Glyoxylate (R00472, EC 2.3.3.9). Catalysed by malate synthase: DDQ41_27275.
  Pyruvate <=> Phosphoenolpyruvate. ATP + Pyruvate <=> ADP + Phosphoenolpyruvate (R00200, EC 2.7.1.40). Catalysed by pyruvate kinase: pyk (DDQ41_02620), pyk (DDQ41_20145).
  Phosphoenolpyruvate <=> 3-Phosphonopyruvate (R00661, EC 5.4.2.9). Catalysed by phosphoenolpyruvate phosphomutase: DDQ41_14920.
  Phosphoenolpyruvate <=> Enolpyruvoyl-2-diphospho-5'-guanosine. Phosphoenolpyruvate + GTP <=> Enolpyruvoyl-2-diphospho-5'-guanosine + Diphosphate (R12646, EC 2.7.7.105). Catalysed by 2-phospho-L-lactate/phosphoenolpyruvate guanylyltransferase: cofC.
  Enolpyruvoyl-2-diphospho-5'-guanosine + 7,8-Didemethyl-8-hydroxy-5-deazariboflavin <=> Dehydro coenzyme F420-0. Enolpyruvoyl-2-diphospho-5'-guanosine + 7,8-Didemethyl-8-hydroxy-5-deazariboflavin <=> GMP + Dehydro coenzyme F420-0 (R12648, EC 2.7.8.28). Catalysed by LPPG:FO 2-phospho-L-lactate transferase: DDQ41_08705.
  Dehydro coenzyme F420-0 <=> Coenzyme F420-0. Coenzyme F420-0 + FMN <=> Dehydro coenzyme F420-0 + Reduced FMN (R12720, EC 1.3.8.17). Catalysed by dehydro coenzyme F420 reductase / coenzyme F420-0:L-glutamate ligase / coenzyme F420-1:gamma-L-glutamate ligase: DDQ41_08710.
  Pyruvate <=> Acetyl-CoA. Pyruvate + CoA + NAD+ <=> Acetyl-CoA + CO2 + NADH + H+ (R00209, EC 1.2.1.104). Catalysed by pyruvate dehydrogenase E1 component: aceE (DDQ41_03610), aceE (DDQ41_04850); dihydrolipoyl dehydrogenase: lpdA (DDQ41_03590); pyruvate dehydrogenase E2 component (dihydrolipoyllysine-residue acetyltransferase): sucB (DDQ41_03595).
  Succinate semialdehyde <=> Succinate. Succinate semialdehyde + NAD+ + H2O <=> Succinate + NADH + H+ (R00713, EC 1.2.1.16). Catalysed by succinate-semialdehyde dehydrogenase / glutarate-semialdehyde dehydrogenase: DDQ41_05935, gabD2, DDQ41_30040.
  Succinate semialdehyde <=> Succinate. Succinate semialdehyde + NADP+ + H2O <=> Succinate + NADPH + H+ (R00714, EC 1.2.1.16, 1.2.1.79). Catalysed by succinate-semialdehyde dehydrogenase / glutarate-semialdehyde dehydrogenase: DDQ41_05935, gabD2, DDQ41_30040.
  (S)-3-Hydroxybutanoyl-CoA <=> Acetoacetyl-CoA. (S)-3-Hydroxybutanoyl-CoA + NADP+ <=> Acetoacetyl-CoA + NADPH + H+ (R01976, EC 1.1.1.157). Catalysed by 3-hydroxybutyryl-CoA dehydrogenase: DDQ41_01470, DDQ41_12795, DDQ41_16355, DDQ41_19970, DDQ41_27635.
  Oxaloacetate <=> Phosphoenolpyruvate. GTP + Oxaloacetate <=> GDP + Phosphoenolpyruvate + CO2 (R00431, EC 4.1.1.32). Catalysed by phosphoenolpyruvate carboxykinase (GTP): DDQ41_22040.
  Oxaloacetate <=> Phosphoenolpyruvate. ITP + Oxaloacetate <=> IDP + Phosphoenolpyruvate + CO2 (R00726, EC 4.1.1.32). Catalysed by phosphoenolpyruvate carboxykinase (GTP): DDQ41_22040.
  L-Glutamate <=> L-Glutamine. 2 L-Glutamate + NADP+ <=> L-Glutamine + 2-Oxoglutarate + NADPH + H+ (R00114, EC 1.4.1.13). Catalysed by glutamate synthase (NADPH) large chain: DDQ41_02755; glutamate synthase (NADPH) small chain: gltD.
  L-Glutamate <=> 2-Oxoglutarate. L-Glutamate + NAD+ + H2O <=> 2-Oxoglutarate + Ammonia + NADH + H+ (R00243, EC 1.4.1.2, 1.4.1.3). Catalysed by glutamate dehydrogenase (NAD(P)+): DDQ41_08055; glutamate dehydrogenase: DDQ41_08510.
